Organism: Escherichia coli
Category: Metabolic

Summary:
Phospholipids are membrane components in E. coli. The major phospholipids of E. coli are phosphatidylethanolamine, phosphatidylglycerol and cardiolipin. All phospholipids contain sn-glycerol-3-phosphate esterified with fatty acids at the sn-1 and sn-2 positions. The reaction starts from a glycerone phosphate (dihydroxyacetone phosphate) produced in glycolysis. The glycerone phosphate is transformed to a sn-glycerol 3-phosphate (glycerol 3 phosphate) by NADPH driven glycerol-3-phosphate dehydrogenase. Sn-glycerol 3-phosphate is transformed to a 1-acyl-sn-glycerol 3-phosphate(1-oleyl-2-lyso-phosphatidate , 1-palmitoylglycerol 3-phosphate , 1-stearoyl-sn-glycerol 3-phosphate). This can be achieve by a sn-glycerol-3-phosphate 1-0-acyltransferase that interacts either with a long-chain acyl-CoA or with an acyl-[acp]. The 1-acyl-sn-glycerol 3-phosphate is transformed into a 1,2-diacyl-sn-glycerol 3-phosphate through a 1-acylglycerol-3-phosphate O-acyltransferase. This compound is then converted into a CPD-diacylglycerol through a CTP (phosphatidate cytididyltransferase. CPD-diacylglycerol can be transformed either to a L-1-phosphatidylserine or a L-1-phosphatidylglycerol-phosphate through a phosphatidylserine synthase or a phosphatidylglycerophosphate synthase respectively. The L-1-phosphatidylserine transforms into L-1-phosphatidylethanolamine through a phosphatidylserine decarboxylase, o the other hand L-1-phosphatidylglycerol-phosphate gets transformed into a L-1-phosphatidyl-glycerol through a phosphatidylglycerophosphatase. These 2 products combines produce a cardiolipin and a ethanolamine. The L-1 phosphatidyl-glycerol can also interact with cardiolipin synthase resulting in a glycerol and a cardiolipin.

References:
PMID 26443744

Pathway: Phospholipid Biosynthesis CL(14:1(9Z)/16:0/16:1(11Z)/24:1(11Z)) (PW760282)